One subsystem of Pseudomonas_aeruginosa_S86968_SEED_model (liaochen1988/Source_code_for_Pseudomonas_Metabolomics_Paper), a genome-scale metabolic model of Pseudomonas aeruginosa: 3 reactions and 4 genes.
The model file names no subsystems; reactions are grouped by the subsystem or pathway that their identifiers have in BiGG, VMH, KEGG or MetaCyc, so a group may be only a fragment of its pathway.

reaction | equation | compartment | EC | gene rule | PMID
CTP:ethanolamine-phosphate cytidylyltransferase | CTP + Ciliatine <=> PPi + H+ + CMPciliatine | cytosol_0 | 2.7.7.14 | fig|287.6631.peg.5833 or fig|287.6631.peg.1037 | -
(2-Aminoethyl)phosphonate:pyruvate aminotransferase | Pyruvate + Ciliatine <=> L-Alanine + Phosphonoacetaldehyde | cytosol_0 | 2.6.1.37 | fig|287.6631.peg.3984 | -
2-Phosphonoacetaldehyde phosphonohydrolase | H2O + Phosphonoacetaldehyde => Phosphate + H+ + Acetaldehyde | cytosol_0 | 3.11.1.1 | fig|287.6631.peg.3983 | -

Genes: fig|287.6631.peg.5833, fig|287.6631.peg.1037, fig|287.6631.peg.3983, fig|287.6631.peg.3984

Subsystem: Phosphonate and phosphinate metabolism